Retinol metabolism in Pyrococcus kodakaraensis (strain ATCC BAA-918 / JCM 12380 / KOD1)
Subsystem of Path2Models BMID000000140916, a genome-scale metabolic model of Pyrococcus kodakaraensis (strain ATCC BAA-918 / JCM 12380 / KOD1). It holds 2 reactions and 2 genes.
The model assigns no subsystems; reactions are grouped by the KEGG pathway of their KEGG reaction, so a group may be only a fragment of its pathway. Arrows are two-way because the pipeline did not curate directions.

1. retinol:NAD+ oxidoreductase (MNXR4592_i), EC 1.1.1.1, 1.1.1.105
   H(+) + NADH(2-) + retinal ⇌ all-trans-retinol + NAD(+)  (intracellular)
   Genes: TK_RS04965 [TK1008] or TK_RS07830 [TK1569]

2. retinol: NADP+ oxidoreductase (MNXR4593_i), EC 1.1.1.-, 1.1.1.105, 1.1.1.300
   H(+) + retinal + NADPH ⇌ all-trans-retinol + NADP(+)  (intracellular)
   Genes: TK_RS04965 [TK1008] or TK_RS07830 [TK1569]

Genes: TK_RS04965, TK_RS07830